One subsystem of bin15_IDBA_re-assembly_contigs.fa_assembly.RAST.mdl (vicru93/Community-scale-metabolic-modelling-in-AD), a genome-scale metabolic model of an organism or community that the file does not name: 10 reactions and 4 genes.
The model file names no subsystems; reactions are grouped by the subsystem or pathway that their identifiers have in BiGG, VMH, KEGG or MetaCyc, so a group may be only a fragment of its pathway.

reaction | equation | compartment | EC | gene rule | PMID
L-Tyrosine:2-oxoglutarate aminotransferase | 2-Oxoglutarate + L-Tyrosine ⇌ L-Glutamate + p-hydroxyphenylpyruvate | cytosol | 2.6.1.57, 2.6.1.1, 2.6.1.9, 2.6.1.5 | (bin15_IDBA_re-assembly_contigs.fa_assembly.RAST.CDS.88 and bin15_IDBA_re-assembly_contigs.fa_assembly.RAST.CDS.1196) or (bin15_IDBA_re-assembly_contigs.fa_assembly.RAST.CDS.88 and bin15_IDBA_re-assembly_contigs.fa_assembly.RAST.CDS.1196) or (bin15_IDBA_re-assembly_contigs.fa_assembly.RAST.CDS.100_mRNA and bin15_IDBA_re-assembly_contigs.fa_assembly.RAST.CDS.100) | -
all-trans-octaprenyl-diphosphate:4-hydroxybenzoate 3-octaprenyltransferase | 4-Hydroxybenzoate + Farnesylfarnesylgeraniol → 3-Octaprenyl-4-hydroxybenzoate + PPi + H+ | cytosol | 2.5.1.39, 2.5.1.- | - | -
3-octaprenyl-4-hydroxybenzoate carboxy-lyase | H+ + 3-Octaprenyl-4-hydroxybenzoate → CO2 + 2-Octaprenylphenol | cytosol | 4.1.1.- | - | -
Chorismate hydroxymutase | Chorismate → Isochorismate | cytosol | 5.4.99.6, 5.4.4.2 | - | -
2-succinyl-5-enolpyruvyl-6-hydroxy-3-cyclohexene-1-carboxylate synthase | 2-Oxoglutarate + H+ + Isochorismate → CO2 + 2-Succinyl-5-enolpyruvyl-6-hydroxy-3-cyclohexene-1-carboxylate | cytosol | 2.2.1.9 | - | -
2-succinyl-6-hydroxy-2,4-cyclohexadiene-1-carboxylate synthase | 2-Succinyl-5-enolpyruvyl-6-hydroxy-3-cyclohexene-1-carboxylate → SHCHC + Pyruvate | cytosol | 4.2.99.20 | - | -
(1R,6R)-6-hydroxy-2-succinylcyclohexa-2,4-diene-1-carboxylate hydrolyase (2-succinylbenzoate-forming) | SHCHC → H2O + Succinylbenzoate | cytosol | 4.2.1.113 | - | -
O-Succinylbenzoate:CoA ligase (AMP-forming) | Succinylbenzoate + ATP + CoA → PPi + AMP + H+ + Succinylbenzoyl-CoA | cytosol | 6.2.1.26 | - | -
O-Succinylbenzoyl-CoA 1,4-dihydroxy-2-naphthoate-lyase | Succinylbenzoyl-CoA → CoA + 1-4-Dihydroxy-2-naphthoate | cytosol | 4.1.3.36 | - | -
S-adenosyl-L-methionine:3-(all-trans-octaprenyl)benzene-1,2-diol 2-O-methyltransferase | S-Adenosyl-L-methionine + 2-Octaprenyl-6-hydroxyphenol → S-Adenosyl-homocysteine + H+ + 2-Octaprenyl-6-methoxyphenol | cytosol | 2.1.1.222 | - | -

Genes: bin15_IDBA_re-assembly_contigs.fa_assembly.RAST.CDS.88, bin15_IDBA_re-assembly_contigs.fa_assembly.RAST.CDS.1196, bin15_IDBA_re-assembly_contigs.fa_assembly.RAST.CDS.100_mRNA, bin15_IDBA_re-assembly_contigs.fa_assembly.RAST.CDS.100

Subsystem: Ubiquinone and other terpenoid-quinone biosynthesis